superpathway of chorismate metabolism in Veillonella parvula
Subsystem of 29466.0 (lanl/friendlyNets), a genome-scale metabolic model of Veillonella parvula. It holds 4 reactions and 4 genes.
The model file names no subsystems; reactions are grouped by the subsystem or pathway that their identifiers have in BiGG, VMH, KEGG or MetaCyc, so a group may be only a fragment of its pathway.

reaction | equation | compartment | EC | gene rule | PMID
1,4-dihydroxy-2-naphthoate octaprenyltransferase | 1-4-Dihydroxy-2-naphthoate + Farnesylfarnesylgeraniol -> 2-Demethylmenaquinol 8 + CO2 + PPi | cytosol | 2.5.1.74 | WP_021147805.1 | -
S-adenosylmethione:2-demthylmenaquinole methyltransferase (menaquinone 8) | S-Adenosyl-L-methionine + 2-Demethylmenaquinol 8 <-> S-Adenosyl-homocysteine + H+ + Menaquinol 8 | cytosol | 2.1.1.163 | WP_077708221.1 | -
GTP 7,8-8,9-dihydrolase | H2O + GTP -> Formate + H+ + 7,8-Dihydroneopterin 3'-triphosphate | cytosol | 3.5.4.16 | WP_077708238.1 or WP_021148327.1 | -
5-demethylubiquinone-8 methyltransferase | S-Adenosyl-L-methionine + 2-Octaprenyl-3-methyl-5-hydroxy-6-methoxy-1,4-benzoquinone -> S-Adenosyl-homocysteine + H+ + Ubiquinol-8 | cytosol | 2.1.1.64 | - | -